Glycerophospholipid metabolism in Mycobacterium canettii CIPT 140070010
Subsystem of Path2Models BMID000000142841, a genome-scale metabolic model of Mycobacterium canettii CIPT 140070010. It holds 16 reactions and 20 genes.
The model assigns no subsystems; reactions are grouped by the KEGG pathway of their KEGG reaction, so a group may be only a fragment of its pathway. Arrows are two-way because the pipeline did not curate directions.

reaction | equation | compartment | EC | gene rule | PMID
CDP-diacylglycerol:L-serine 3-phosphatidyltransferase | H(+) + CMP + 3-sn-phosphatidyl-L-serine <=> a CDP-diacylglycerol + L-serine | intracellular | 2.7.8.8 | BN42_20157 | -
CTP:phosphatidate cytidyltransferase | H(+) + diphosphate(3-) + a CDP-diacylglycerol <=> H(+) + a 1,2-diacylglycerol-3-phosphate + CTP(3-) | intracellular | 2.7.7.41 | BN42_40875 | -
acyl-CoA:1-acyl-sn-glycerol-3-phosphate 2-O-acyltransferase | a 1,2-diacylglycerol-3-phosphate + CoA <=> 1-acyl-sn-glycerol 3-phosphate + acyl-CoA | intracellular | 2.3.1.51 | BN42_40095 | -
acyl-CoA:sn-glycerol-3-phosphate 1-O-acyltransferase | CoA + 1-acyl-sn-glycerol 3-phosphate <=> acyl-CoA + sn-glycerol 3-phosphate(2-) | intracellular | 2.3.1.15 | BN42_21482 or BN42_40433 | -
Phosphatidylglycerol cholinephosphohydrolase | H2O + sn-glycerol 3-phosphate(2-) <=> H(+) + 1,2-diacyl-sn-glycerol + sn-glycerol 3-phosphate(2-) | intracellular | 3.1.4.3 | BN42_30004 or BN42_40281 or BN42_40282 or BN42_40283 | -
Phosphatidylcholine cholinephosphohydrolase | H(+) + choline phosphate + 1,2-diacyl-sn-glycerol <=> a 1,2-diacyl-sn-glycero-3-phosphocholine + H2O | intracellular | 3.1.4.3 | BN42_30004 or BN42_40281 or BN42_40282 or BN42_40283 | -
Phosphatidylethanolamine ethanolaminephosphohydrolase | H2O + sn-glycero-3-phosphoethanolamine zwitterion <=> phosphoethanolamine + 1,2-diacyl-sn-glycerol | intracellular | 3.1.4.3 | BN42_30004 or BN42_40281 or BN42_40282 or BN42_40283 | -
sn-Glycero-3-phosphoethanolamine glycerophosphohydrolase | H2O + sn-glycero-3-phosphoethanolamine zwitterion <=> H(+) + ethanolamine + sn-glycerol 3-phosphate(2-) | intracellular | 3.1.4.2, 3.1.4.46 | BN42_20047 or BN42_90373 | -
L-1-phosphatidylethanolamine:L-serine phosphatidyltransferase | ethanolamine + 3-sn-phosphatidyl-L-serine <=> sn-glycero-3-phosphoethanolamine zwitterion + L-serine | intracellular | 2.7.8.29 | BN42_20158 | -
Phsophatidyl-L-serine carboxy-lyase | H(+) + 3-sn-phosphatidyl-L-serine <=> CO(2) + sn-glycero-3-phosphoethanolamine zwitterion | intracellular | 4.1.1.65 | BN42_20158 | -
sn-Glycerol-3-phosphate:NAD+ 2-oxidoreductase | H(+) + NADH(2-) + glycerone phosphate <=> sn-glycerol 3-phosphate(2-) + NAD(+) | intracellular | 1.1.1.261, 1.1.1.8, 1.1.1.94 | BN42_20303 or BN42_40986 | -
sn-Glycerol-3-phosphate:NADP+ 2-oxidoreductase | H(+) + NADPH + glycerone phosphate <=> NADP(+) + sn-glycerol 3-phosphate(2-) | intracellular | 1.1.1.261, 1.1.1.94 | BN42_20303 or BN42_40986 | -
sn-Glycerol-3-phosphate:(acceptor) 2-oxidoreductase | H(+) + sn-glycerol 3-phosphate(2-) + FAD <=> H(+) + FADH2 + glycerone phosphate | intracellular | 1.1.5.3, 1.1.99.5 | BN42_40173 or BN42_41360 | -
sn-Glycero-3-phosphocholine glycerophosphohydrolase | H2O + L-alpha-glycerophosphocholine <=> H(+) + sn-glycerol 3-phosphate(2-) + choline | intracellular | 3.1.4.2, 3.1.4.46 | BN42_20047 or BN42_90373 | -
CDP-diacylglycerol:sn-glycerol-3-phosphate 3-phosphatidyltransferase | H(+) + CMP + 3-(3-sn-phosphatidyl)-sn-glycerol 1-phosphate <=> a CDP-diacylglycerol + sn-glycerol 3-phosphate(2-) | intracellular | 2.7.8.5 | BN42_30083 or BN42_40597 or BN42_40724 | -
CDP-diacylglycerol phosphatidylhydrolase | H2O + a CDP-diacylglycerol <=> 2 H(+) + a 1,2-diacylglycerol-3-phosphate + CMP | intracellular | 3.6.1.26 | BN42_40208 | -